Pathway: 2-Oxocarboxylic acid metabolism - Segatella copri
KEGG pathway pcoi01210
Organism: Segatella copri (Prokaryotes > Bacteria > Bacteroidota > Segatella)
The steps and any description are KEGG's general ones. This genome's genes are matched to them by orthology.
Only part of this genome's gene assignments is listed here.
Class: Pathway map

Valine/isoleucine biosynthesis, pyruvate => valine / 2-oxobutanoate => isoleucine (module M00019, complete in this genome)
Step 1: Pyruvate => (S)-2-Acetolactate. (S)-2-Acetolactate + CO2 <=> 2 Pyruvate (R00226, EC 2.2.1.6). Catalysed by acetolactate synthase I/II/III large subunit: ilvB (LK433_06980); acetolactate synthase I/III small subunit: ilvN (LK433_06985).
Step 2: (S)-2-Acetolactate <=> 3-Hydroxy-3-methyl-2-oxobutanoic acid (R05071, EC 1.1.1.86). Catalysed by ketol-acid reductoisomerase: ilvC (LK433_06995).
Step 3: 3-Hydroxy-3-methyl-2-oxobutanoic acid => (R)-2,3-Dihydroxy-3-methylbutanoate. (R)-2,3-Dihydroxy-3-methylbutanoate + NADP+ <=> 3-Hydroxy-3-methyl-2-oxobutanoic acid + NADPH + H+ (R04440, EC 1.1.1.86). Catalysed by ketol-acid reductoisomerase: ilvC.
* Alternative to steps 2-3: (S)-2-Acetolactate => (R)-2,3-Dihydroxy-3-methylbutanoate. (R)-2,3-Dihydroxy-3-methylbutanoate + NADP+ <=> (S)-2-Acetolactate + NADPH + H+ (R04439, EC 1.1.1.86). Catalysed by ketol-acid reductoisomerase: ilvC.
Step 4: (R)-2,3-Dihydroxy-3-methylbutanoate => 3-Methyl-2-oxobutanoic acid. (R)-2,3-Dihydroxy-3-methylbutanoate <=> 3-Methyl-2-oxobutanoic acid + H2O (R04441, EC 4.2.1.9). Catalysed by dihydroxy-acid dehydratase: ilvD (LK433_06975).
Step 5: 3-Methyl-2-oxobutanoic acid <=> L-Valine. Reaction R01214.
Step 6: New starting compound: 2-Oxobutanoate => (S)-2-Aceto-2-hydroxybutanoate. Pyruvate + 2-Oxobutanoate <=> (S)-2-Aceto-2-hydroxybutanoate + CO2 (R08648, EC 2.2.1.6). Catalysed by acetolactate synthase I/II/III large subunit: ilvB; acetolactate synthase I/III small subunit: ilvN.
Step 7: (S)-2-Aceto-2-hydroxybutanoate <=> (R)-3-Hydroxy-3-methyl-2-oxopentanoate (R05069, EC 1.1.1.86). Catalysed by ketol-acid reductoisomerase: ilvC.
Step 8: (R)-3-Hydroxy-3-methyl-2-oxopentanoate => (R)-2,3-Dihydroxy-3-methylpentanoate. (R)-2,3-Dihydroxy-3-methylpentanoate + NADP+ <=> (R)-3-Hydroxy-3-methyl-2-oxopentanoate + NADPH + H+ (R05068, EC 1.1.1.86). Catalysed by ketol-acid reductoisomerase: ilvC.
Step 9: (R)-2,3-Dihydroxy-3-methylpentanoate => (S)-3-Methyl-2-oxopentanoic acid. (R)-2,3-Dihydroxy-3-methylpentanoate <=> (S)-3-Methyl-2-oxopentanoic acid + H2O (R05070, EC 4.2.1.9). Catalysed by dihydroxy-acid dehydratase: ilvD.
Step 10: (S)-3-Methyl-2-oxopentanoic acid <=> L-Isoleucine. Reaction R02199.

Citrate cycle, first carbon oxidation, oxaloacetate => 2-oxoglutarate (module M00010, complete in this genome)
Step 1: Oxaloacetate + Acetyl-CoA => Citrate. Citrate + CoA <=> Acetyl-CoA + H2O + Oxaloacetate (R00351, EC 2.3.3.1). Catalysed by citrate synthase: LK433_06205, LK433_07040.
Step 2: Citrate => Isocitrate. Citrate <=> cis-Aconitate + H2O (R01325, EC 4.2.1.3). Catalysed by aconitate hydratase: LK433_07035. Then: Isocitrate <=> cis-Aconitate + H2O (R01900, EC 4.2.1.3). Catalysed by aconitate hydratase: LK433_07035. Alternatively: Citrate <=> Isocitrate (R01324, EC 4.2.1.3). Catalysed by aconitate hydratase: LK433_07035.
Step 3: Isocitrate => 2-Oxoglutarate. Isocitrate + NADP+ <=> Oxalosuccinate + NADPH + H+ (R01899, EC 1.1.1.42). Catalysed by isocitrate dehydrogenase: LK433_03650. Then: Oxalosuccinate <=> 2-Oxoglutarate + CO2 (R00268, EC 1.1.1.42). Catalysed by isocitrate dehydrogenase: LK433_03650. Alternatively: Isocitrate + NADP+ <=> 2-Oxoglutarate + CO2 + NADPH + H+ (R00267, EC 1.1.1.42). Catalysed by isocitrate dehydrogenase: LK433_03650.

Isoleucine biosynthesis, pyruvate => 2-oxobutanoate (module M00535, complete in this genome)
Step 1: Pyruvate => (R)-2-Methylmalate. Reaction R07399.
Step 2: (R)-2-Methylmalate => 2-Methylmaleate. (R)-2-Methylmalate <=> 2-Methylmaleate + H2O (R03896, EC 4.2.1.35). Catalysed by 3-isopropylmalate/(R)-2-methylmalate dehydratase large subunit: leuC (LK433_10725); 3-isopropylmalate/(R)-2-methylmalate dehydratase small subunit: leuD (LK433_10720).
Step 3: 2-Methylmaleate => D-erythro-3-Methylmalate. 2-Methylmaleate + H2O <=> D-erythro-3-Methylmalate (R03898, EC 4.2.1.35). Catalysed by 3-isopropylmalate/(R)-2-methylmalate dehydratase large subunit: leuC; 3-isopropylmalate/(R)-2-methylmalate dehydratase small subunit: leuD.
Step 4: D-erythro-3-Methylmalate => 2-Oxobutanoate. 2-Oxobutanoate + CO2 + NADH + H+ <=> D-erythro-3-Methylmalate + NAD+ (R00994, EC 1.1.1.85). Catalysed by 3-isopropylmalate dehydrogenase: leuB (LK433_10710).

Leucine biosynthesis, 2-oxoisovalerate => 2-oxoisocaproate (module M00432, complete in this genome)
Step 1: 3-Methyl-2-oxobutanoic acid + Acetyl-CoA => alpha-Isopropylmalate. Reaction R01213.
Step 2: alpha-Isopropylmalate => (2R,3S)-3-Isopropylmalate. alpha-Isopropylmalate <=> 2-Isopropylmaleate + H2O (R03968, EC 4.2.1.33). Catalysed by 3-isopropylmalate/(R)-2-methylmalate dehydratase large subunit: leuC; 3-isopropylmalate/(R)-2-methylmalate dehydratase small subunit: leuD. Then: (2R,3S)-3-Isopropylmalate <=> 2-Isopropylmaleate + H2O (R04001, EC 4.2.1.33). Catalysed by 3-isopropylmalate/(R)-2-methylmalate dehydratase large subunit: leuC; 3-isopropylmalate/(R)-2-methylmalate dehydratase small subunit: leuD.
Step 3: (2R,3S)-3-Isopropylmalate => 4-Methyl-2-oxopentanoate. (2R,3S)-3-Isopropylmalate + NAD+ <=> (2S)-2-Isopropyl-3-oxosuccinate + NADH + H+ (R04426, EC 1.1.1.85). Catalysed by 3-isopropylmalate dehydrogenase: leuB. Then: 4-Methyl-2-oxopentanoate + CO2 <=> (2S)-2-Isopropyl-3-oxosuccinate (R01652). Non-enzymatic.

Ornithine biosynthesis, glutamate => ornithine (module M00028, partly present)
Step 1: L-Glutamate => N-Acetyl-L-glutamate. Reaction R00259.
Step 2: N-Acetyl-L-glutamate => N-Acetyl-L-glutamate 5-phosphate. ATP + N-Acetyl-L-glutamate <=> ADP + N-Acetyl-L-glutamate 5-phosphate (R02649, EC 2.7.2.8). Catalysed by acetylglutamate kinase: argB (LK433_01630).
Step 3: N-Acetyl-L-glutamate 5-phosphate => N-Acetyl-L-glutamate 5-semialdehyde. N-Acetyl-L-glutamate 5-semialdehyde + Orthophosphate + NADP+ <=> N-Acetyl-L-glutamate 5-phosphate + NADPH + H+ (R03443, EC 1.2.1.38). Catalysed by N-acetyl-gamma-glutamyl-phosphate reductase: argC (LK433_00760).
Step 4: N-Acetyl-L-glutamate 5-semialdehyde => N-Acetylornithine. Reaction R02283.
Step 5: N-Acetylornithine => L-Ornithine. N-Acetylornithine + H2O <=> Acetate + L-Ornithine (R00669, EC 3.5.1.16). Catalysed by acetylornithine deacetylase: LK433_01115.

Further reactions
* Links 2-Oxoglutarate + L-Phenylalanine and L-Glutamate + Phenylpyruvate. L-Phenylalanine + 2-Oxoglutarate <=> Phenylpyruvate + L-Glutamate (R00694, EC 2.6.1.1). Catalysed by aspartate aminotransferase: LK433_11355.
* Links 2-Oxoglutarate + L-Tyrosine and L-Glutamate + 3-(4-Hydroxyphenyl)pyruvate. L-Tyrosine + 2-Oxoglutarate <=> 3-(4-Hydroxyphenyl)pyruvate + L-Glutamate (R00734, EC 2.6.1.1). Catalysed by aspartate aminotransferase: LK433_11355.
* 2-Oxoglutarate => Succinyl-CoA. 2 Reduced ferredoxin + Succinyl-CoA + CO2 + 2 H+ <=> 2 Oxidized ferredoxin + 2-Oxoglutarate + CoA (R01197, EC 1.2.7.11, 1.2.7.3). Catalysed by 2-oxoglutarate/2-oxoacid ferredoxin oxidoreductase subunit alpha: LK433_05220; 2-oxoglutarate/2-oxoacid ferredoxin oxidoreductase subunit beta: LK433_05225; 2-oxoglutarate ferredoxin oxidoreductase subunit delta: LK433_05215; 2-oxoglutarate ferredoxin oxidoreductase subunit gamma: LK433_05230.
* Pyruvate => Acetyl-CoA. 2 Reduced ferredoxin + Acetyl-CoA + CO2 + 2 H+ <=> 2 Oxidized ferredoxin + Pyruvate + CoA (R01196, EC 1.2.7.1, 1.2.7.11). Catalysed by 2-oxoglutarate/2-oxoacid ferredoxin oxidoreductase subunit alpha: LK433_05220; 2-oxoglutarate/2-oxoacid ferredoxin oxidoreductase subunit beta: LK433_05225; pyruvate-ferredoxin/flavodoxin oxidoreductase: nifJ (LK433_09995).
* Pyruvate => Acetyl-CoA. Pyruvate + CoA + Oxidized flavodoxin <=> Acetyl-CoA + CO2 + Reduced flavodoxin (R10866, EC 1.2.8.1). Catalysed by pyruvate-ferredoxin/flavodoxin oxidoreductase: nifJ.
* Oxaloacetate <=> L-Aspartate. L-Aspartate + 2-Oxoglutarate <=> Oxaloacetate + L-Glutamate (R00355, EC 2.6.1.1). Catalysed by aspartate aminotransferase: LK433_11355.
* alpha-Isopropylmalate => (2R,3S)-3-Isopropylmalate. (2R,3S)-3-Isopropylmalate <=> alpha-Isopropylmalate (R10170, EC 4.2.1.33). Catalysed by 3-isopropylmalate/(R)-2-methylmalate dehydratase large subunit: leuC; 3-isopropylmalate/(R)-2-methylmalate dehydratase small subunit: leuD.
* (2R,3S)-3-Isopropylmalate => 4-Methyl-2-oxopentanoate. (2R,3S)-3-Isopropylmalate + NAD+ <=> 4-Methyl-2-oxopentanoate + CO2 + NADH + H+ (R10052, EC 1.1.1.85). Catalysed by 3-isopropylmalate dehydrogenase: leuB.
* 2-(2'-Methylthio)ethylmalic acid <=> 3-(2'-Methylthio)ethylmalic acid (R08620, EC 4.2.1.170). Catalysed by 3-isopropylmalate/(R)-2-methylmalate dehydratase large subunit: leuC.
* 2-(3'-Methylthio)propylmalic acid <=> 3-(3'-Methylthio)propylmalic acid (R08624, EC 4.2.1.170). Catalysed by 3-isopropylmalate/(R)-2-methylmalate dehydratase large subunit: leuC.
* 2-(4'-Methylthio)butylmalic acid <=> 3-(4'-Methylthio)butylmalic acid (R08628, EC 4.2.1.170). Catalysed by 3-isopropylmalate/(R)-2-methylmalate dehydratase large subunit: leuC.
* 2-(5'-Methylthio)pentylmalic acid <=> 3-(5'-Methylthio)pentylmalic acid (R08634, EC 4.2.1.170). Catalysed by 3-isopropylmalate/(R)-2-methylmalate dehydratase large subunit: leuC.
* 2-(6'-Methylthio)hexylmalic acid <=> 3-(6'-Methylthio)hexylmalic acid (R08641, EC 4.2.1.170). Catalysed by 3-isopropylmalate/(R)-2-methylmalate dehydratase large subunit: leuC.
* 2-(7'-Methylthio)heptylmalic acid <=> 3-(7'-Methylthio)heptylmalic acid (R08645, EC 4.2.1.170). Catalysed by 3-isopropylmalate/(R)-2-methylmalate dehydratase large subunit: leuC.

Modules complete in this genome
* Valine/isoleucine biosynthesis, pyruvate => valine / 2-oxobutanoate => isoleucine (M00019)
* Citrate cycle, first carbon oxidation, oxaloacetate => 2-oxoglutarate (M00010)
* Isoleucine biosynthesis, pyruvate => 2-oxobutanoate (M00535)
* Leucine biosynthesis, 2-oxoisovalerate => 2-oxoisocaproate (M00432)
* Pyruvate oxidation, pyruvate => acetyl-CoA (M00307)
